Psychrobacter_sp__S23_bc19__testmultiplegenomes_RAST_fbamodel_SEED_model (TheMEMOLab/SalmonMicrobialGenomeAtlas_SMGA): Arginine and proline metabolism
Organism: Psychrobacter sp.
21 reactions and 24 genes.
The model file names no subsystems; reactions are grouped by the subsystem or pathway that their identifiers have in BiGG, VMH, KEGG or MetaCyc, so a group may be only a fragment of its pathway.

1. L-Arginine iminohydrolase, EC 3.5.3.6
   H2O + L-Arginine => NH3 + Citrulline  (cytosol_0)
   Genes: Psychrobacter_sp._S23_bc19__testmultiplegenomes.RAST.CDS.1609

2. N2-Acetyl-L-ornithine:2-oxoglutarate aminotransferase, EC 2.6.1.11
   2-Oxoglutarate + N-Acetylornithine <=> L-Glutamate + 2-Acetamido-5-oxopentanoate  (cytosol_0)
   Genes: Psychrobacter_sp._S23_bc19__testmultiplegenomes.RAST.CDS.1385

3. ATP:L-glutamate 5-phosphotransferase, EC 2.7.2.11
   ATP + L-Glutamate => ADP + L-Glutamyl 5-phosphate  (cytosol_0)
   Genes: Psychrobacter_sp._S23_bc19__testmultiplegenomes.RAST.CDS.661

4. L glutamate 5 semialdehyde NADP plus 5 oxidoreductase phosphorylating, EC 1.2.1.41
   NADPH + H+ + L-Glutamyl 5-phosphate => NADP + Phosphate + L-Glutamate5-semialdehyde  (cytosol_0)
   Genes: Psychrobacter_sp._S23_bc19__testmultiplegenomes.RAST.CDS.2440 or Psychrobacter_sp._S23_bc19__testmultiplegenomes.RAST.CDS.2441

5. L-glutamate 5-semialdehyde dehydratase (spontaneous)
   L-Glutamate5-semialdehyde => H2O + H+ + 1-Pyrroline-5-carboxylate  (cytosol_0)
   Genes: unknown gene

6. Proline dehydrogenase, EC 1.5.99.8
   FAD + L-Proline <=> FADH2 + 1-Pyrroline-5-carboxylate  (cytosol_0)
   Genes: Psychrobacter_sp._S23_bc19__testmultiplegenomes.RAST.CDS.1028 or Psychrobacter_sp._S23_bc19__testmultiplegenomes.RAST.CDS.1027

7. L-Proline:NADP+ 5-oxidoreductase, EC 1.5.1.2
   NADP + L-Proline <=> NADPH + 2 H+ + 1-Pyrroline-5-carboxylate  (cytosol_0)
   Genes: Psychrobacter_sp._S23_bc19__testmultiplegenomes.RAST.CDS.2619

8. L-Proline:NAD+ 5-oxidoreductase, EC 1.5.1.2
   NAD + L-Proline <=> NADH + 2 H+ + 1-Pyrroline-5-carboxylate  (cytosol_0)
   Genes: Psychrobacter_sp._S23_bc19__testmultiplegenomes.RAST.CDS.2619

9. L-Glutamate 5-semialdehyde:NAD+ oxidoreductase, EC 1.2.1.88, 1.5.1.12
   H2O + NAD + L-Glutamate5-semialdehyde => NADH + L-Glutamate + 2 H+  (cytosol_0)
   Genes: Psychrobacter_sp._S23_bc19__testmultiplegenomes.RAST.CDS.1027 or Psychrobacter_sp._S23_bc19__testmultiplegenomes.RAST.CDS.1028

10. Acetyl-CoA:L-glutamate N-acetyltransferase, EC 2.3.1.1
   Acetyl-CoA + L-Glutamate => CoA + H+ + N-Acetyl-L-glutamate  (cytosol_0)
   Genes: (Psychrobacter_sp._S23_bc19__testmultiplegenomes.RAST.CDS.2973 or Psychrobacter_sp._S23_bc19__testmultiplegenomes.RAST.CDS.1102) or (Psychrobacter_sp._S23_bc19__testmultiplegenomes.RAST.CDS.25 or Psychrobacter_sp._S23_bc19__testmultiplegenomes.RAST.CDS.424)

11. N2-Acetyl-L-ornithine:L-glutamate N-acetyltransferase, EC 2.3.1.35
   L-Glutamate + N-Acetylornithine <=> Ornithine + N-Acetyl-L-glutamate  (cytosol_0)
   Genes: Psychrobacter_sp._S23_bc19__testmultiplegenomes.RAST.CDS.1102

12. L ornithine carboxy lyase putrescine forming, EC 4.1.1.17
   Ornithine + H+ => CO2 + Putrescine  (cytosol_0)
   Genes: Psychrobacter_sp._S23_bc19__testmultiplegenomes.RAST.CDS.2829

13. carboxyspermidine NADP plus oxidoreductase, EC 1.5.1.-, 1.5.1.43
   NADPH + H+ + Putrescine + L-Aspartate4-semialdehyde <=> H2O + NADP + (2S)-2-amino-5-[(3-aminopropyl)amino]pentanoate  (cytosol_0)
   Genes: Psychrobacter_sp._S23_bc19__testmultiplegenomes.RAST.CDS.1526

14. carboxyspermidine carboxy-lyase (spermidine-forming), EC 4.1.1.-, 4.1.1.96
   H+ + (2S)-2-amino-5-[(3-aminopropyl)amino]pentanoate => CO2 + Spermidine  (cytosol_0)
   Genes: Psychrobacter_sp._S23_bc19__testmultiplegenomes.RAST.CDS.1527

15. L ornithine ammonia lyase cyclizing L proline forming, EC 4.3.1.12
   Ornithine => NH3 + L-Proline  (cytosol_0)
   Genes: Psychrobacter_sp._S23_bc19__testmultiplegenomes.RAST.CDS.1045

16. Carbamoyl-phosphate:L-ornithine carbamoyltransferase, EC 2.1.3.3
   Ornithine + Carbamoylphosphate => Phosphate + H+ + Citrulline  (cytosol_0)
   Genes: Psychrobacter_sp._S23_bc19__testmultiplegenomes.RAST.CDS.1477 or Psychrobacter_sp._S23_bc19__testmultiplegenomes.RAST.CDS.1610

17. ATP:N-acetyl-L-glutamate 5-phosphotransferase, EC 2.7.2.8
   ATP + N-Acetyl-L-glutamate <=> ADP + n-acetylglutamyl-phosphate  (cytosol_0)
   Genes: Psychrobacter_sp._S23_bc19__testmultiplegenomes.RAST.CDS.2139

18. N acetyl L glutamate 5 semialdehyde NADP plus 5 oxidoreductase phosphrylating, EC 1.2.1.38
   NADPH + H+ + n-acetylglutamyl-phosphate => NADP + Phosphate + 2-Acetamido-5-oxopentanoate  (cytosol_0)
   Genes: Psychrobacter_sp._S23_bc19__testmultiplegenomes.RAST.CDS.663

19. 4-Aminobutyraldehyde:NAD+ oxidoreductase, EC 1.2.1.3
   H2O + NADP + 4-Aminobutanal => NADPH + 2 H+ + GABA  (cytosol_0)
   Genes: Psychrobacter_sp._S23_bc19__testmultiplegenomes.RAST.CDS.1558 or Psychrobacter_sp._S23_bc19__testmultiplegenomes.RAST.CDS.967 or Psychrobacter_sp._S23_bc19__testmultiplegenomes.RAST.CDS.539

20. 4-aminobutanal:NAD+ 1-oxidoreductase, EC 1.2.1.-, 1.2.1.19, 1.2.1.3
   H2O + NAD + 4-Aminobutanal => NADH + 2 H+ + GABA  (cytosol_0)
   Genes: Psychrobacter_sp._S23_bc19__testmultiplegenomes.RAST.CDS.967 or Psychrobacter_sp._S23_bc19__testmultiplegenomes.RAST.CDS.1558 or Psychrobacter_sp._S23_bc19__testmultiplegenomes.RAST.CDS.539

21. Urea-1-carboxylate amidohydrolase, EC 3.5.1.54
   H2O + 3 H+ + Allophanate => 2 CO2 + 2 NH3  (cytosol_0)
   Genes: Psychrobacter_sp._S23_bc19__testmultiplegenomes.RAST.CDS.2766